GDP-glucose biosynthesis in an organism or community that the file does not name
Subsystem of PC (cumbof/muODE), a genome-scale metabolic model of an organism or community that the file does not name. It holds 42 reactions and 2 genes.

- D-Glucose + ATP → H+ + ADP + D-glucose-6-phosphate in the cytosol. ATP:D-glucose 6-phosphotransferase (EC 2.7.1.1, 2.7.1.2), encoded by CP102288_1_376.
- Glucose-1-phosphate ⇌ D-glucose-6-phosphate in the cytosol. alpha-D-Glucose 1-phosphate 1,6-phosphomutase (EC 5.4.2.2), encoded by CP102288_1_566.
- D-Glucose + ITP → H+ + D-glucose-6-phosphate + IDP in the cytosol. ITP:D-glucose 6-phosphotransferase (EC 2.7.1.1, 2.7.1.2), encoded by CP102288_1_376.
- ATP + D-Fructose → H+ + ADP + D-fructose-6-phosphate in the cytosol. ATP:D-fructose 6-phosphotransferase (EC 2.7.1.1, 2.7.1.2), encoded by CP102288_1_376.
- ITP + D-Fructose → H+ + IDP + D-fructose-6-phosphate in the cytosol. ITP:D-fructose 6-phosphotransferase (EC 2.7.1.1, 2.7.1.2), encoded by CP102288_1_376.
- Ribose 1-phosphate ⇌ ribose-5-phosphate in the cytosol. D-Ribose 1,5-phosphomutase (EC 5.4.2.2), encoded by CP102288_1_566.
- D-Glucose + dATP → H+ + D-glucose-6-phosphate + dADP in the cytosol. dATP:D-glucose 6-phosphotransferase (EC 2.7.1.1, 2.7.1.2), encoded by CP102288_1_376.
- D-Fructose + dATP → H+ + D-fructose-6-phosphate + dADP in the cytosol. dATP:D-fructose 6-phosphotransferase (EC 2.7.1.1, 2.7.1.2), encoded by CP102288_1_376.
- ATP + D-Mannose → H+ + ADP + D-mannose-6-phosphate in the cytosol. ATP:D-mannose 6-phosphotransferase (EC 2.7.1.1, 2.7.1.2), encoded by CP102288_1_376.
- ITP + D-Mannose → H+ + IDP + D-mannose-6-phosphate in the cytosol. ITP:D-mannose 6-phosphotransferase (EC 2.7.1.1, 2.7.1.2), encoded by CP102288_1_376.
- dATP + D-Mannose → H+ + D-mannose-6-phosphate + dADP in the cytosol. dATP:D-mannose 6-phosphotransferase (EC 2.7.1.1, 2.7.1.2), encoded by CP102288_1_376.
- beta-D-Glucose + ATP → H+ + ADP + beta-D-Glucose 6-phosphate in the cytosol. ATP:beta-D-glucose 6-phosphotransferase (EC 2.7.1.1, 2.7.1.2), encoded by CP102288_1_376.
- Glucose-1-phosphate ⇌ beta-D-Glucose 6-phosphate in the cytosol. alpha-D-glucose 1,6-phosphomutase (EC 5.4.2.2), encoded by CP102288_1_566.
- ATP + GLUM → H+ + ADP + D-Glucosamine phosphate in the cytosol. ATP:D-glucosamine 6-phosphotransferase (EC 2.7.1.1, 2.7.1.2), encoded by CP102288_1_376.
- ITP + GLUM → H+ + IDP + D-Glucosamine phosphate in the cytosol. ITP:D-glucosamine 6-phosphotransferase (EC 2.7.1.1, 2.7.1.2), encoded by CP102288_1_376.
- dATP + GLUM → H+ + D-Glucosamine phosphate + dADP in the cytosol. dATP:D-glucosamine 6-phosphotransferase (EC 2.7.1.1, 2.7.1.2), encoded by CP102288_1_376.
- ATP + D-Hexose → ADP + D-Hexose 6-phosphate in the cytosol. ATP:D-hexose 6-phosphotransferase (EC 2.7.1.1, 2.7.1.2), encoded by CP102288_1_376.
- ITP + D-Hexose → IDP + D-Hexose 6-phosphate in the cytosol. ITP:D-hexose 6-phosphotransferase (EC 2.7.1.1, 2.7.1.2), encoded by CP102288_1_376.
- dATP + D-Hexose → dADP + D-Hexose 6-phosphate in the cytosol. dATP:D-hexose 6-phosphotransferase (EC 2.7.1.1, 2.7.1.2), encoded by CP102288_1_376.
- ATP + Sorbitol → H+ + ADP + Sorbitol 6-phosphate in the cytosol. ATP:D-hexose 6-phosphotransferase (EC 2.7.1.1, 2.7.1.2), encoded by CP102288_1_376.
- ITP + Sorbitol → H+ + IDP + Sorbitol 6-phosphate in the cytosol. ITP:D-hexose 6-phosphotransferase (EC 2.7.1.1, 2.7.1.2), encoded by CP102288_1_376.
- dATP + Sorbitol → H+ + dADP + Sorbitol 6-phosphate in the cytosol. dATP:D-hexose 6-phosphotransferase (EC 2.7.1.1, 2.7.1.2), encoded by CP102288_1_376.
- alpha-D-Hexose 1-phosphate ⇌ alpha-D-Hexose 6-phosphate in the cytosol. alpha-D-Hexose 1-phosphate 1,6-phosphomutase (EC 5.4.2.2), encoded by CP102288_1_566.
- ITP + ALPHA-D-GLUCOSE → H+ + IDP + 6-O-phosphonato-alpha-D-glucopyranose in the cytosol. ITP:D-glucose 6-phosphotransferase (EC 2.7.1.1, 2.7.1.2), encoded by CP102288_1_376.
- beta-D-Glucose + ITP → H+ + IDP + beta-D-Glucose 6-phosphate in the cytosol. ITP:D-glucose 6-phosphotransferase (EC 2.7.1.1, 2.7.1.2), encoded by CP102288_1_376.
- ATP + D-Fructose → H+ + ADP + 6-O-phosphonato-beta-D-fructofuranose in the cytosol. ATP:D-fructose 6-phosphotransferase (EC 2.7.1.1, 2.7.1.2), encoded by CP102288_1_376.
- ITP + D-Fructose → H+ + IDP + 6-O-phosphonato-beta-D-fructofuranose in the cytosol. ITP:D-fructose 6-phosphotransferase (EC 2.7.1.1, 2.7.1.2), encoded by CP102288_1_376.
- Ribose 1-phosphate ⇌ alpha-D-Ribose 5-phosphate in the cytosol. D-Ribose 1,5-phosphomutase (EC 5.4.2.2), encoded by CP102288_1_566.
- dATP + ALPHA-D-GLUCOSE → H+ + dADP + 6-O-phosphonato-alpha-D-glucopyranose in the cytosol. dATP:D-glucose 6-phosphotransferase (EC 2.7.1.1, 2.7.1.2), encoded by CP102288_1_376.
- beta-D-Glucose + dATP → H+ + dADP + beta-D-Glucose 6-phosphate in the cytosol. dATP:D-glucose 6-phosphotransferase (EC 2.7.1.1, 2.7.1.2), encoded by CP102288_1_376.
- D-Fructose + dATP → H+ + dADP + 6-O-phosphonato-beta-D-fructofuranose in the cytosol. dATP:D-fructose 6-phosphotransferase (EC 2.7.1.1, 2.7.1.2), encoded by CP102288_1_376.
- ATP + ALPHA-D-MANNOSE → H+ + ADP + D-mannose-6-phosphate in the cytosol. ATP:D-mannose 6-phosphotransferase (EC 2.7.1.1, 2.7.1.2), encoded by CP102288_1_376.
- ATP + beta-D-Mannose → H+ + ADP + D-mannose-6-phosphate in the cytosol. ATP:D-mannose 6-phosphotransferase (EC 2.7.1.1, 2.7.1.2), encoded by CP102288_1_376.
- ITP + ALPHA-D-MANNOSE → H+ + IDP + D-mannose-6-phosphate in the cytosol. ITP:D-mannose 6-phosphotransferase (EC 2.7.1.1, 2.7.1.2), encoded by CP102288_1_376.
- ITP + beta-D-Mannose → H+ + IDP + D-mannose-6-phosphate in the cytosol. ITP:D-mannose 6-phosphotransferase (EC 2.7.1.1, 2.7.1.2), encoded by CP102288_1_376.
- dATP + ALPHA-D-MANNOSE → H+ + D-mannose-6-phosphate + dADP in the cytosol. dATP:D-mannose 6-phosphotransferase (EC 2.7.1.1, 2.7.1.2), encoded by CP102288_1_376.
- dATP + beta-D-Mannose → H+ + D-mannose-6-phosphate + dADP in the cytosol. dATP:D-mannose 6-phosphotransferase (EC 2.7.1.1, 2.7.1.2), encoded by CP102288_1_376.
- ATP + ALPHA-D-GLUCOSE → H+ + ADP + 6-O-phosphonato-alpha-D-glucopyranose in the cytosol. ATP:alpha-D-glucose 6-phosphotransferase (EC 2.7.1.1, 2.7.1.2), encoded by CP102288_1_376.
- ATP + beta-D-Glucosamine → H+ + ADP + D-Glucosamine phosphate in the cytosol. ATP:D-glucosamine 6-phosphotransferase (EC 2.7.1.1, 2.7.1.2), encoded by CP102288_1_376.
- ITP + beta-D-Glucosamine → H+ + IDP + D-Glucosamine phosphate in the cytosol. ITP:D-glucosamine 6-phosphotransferase (EC 2.7.1.1, 2.7.1.2), encoded by CP102288_1_376.
- dATP + beta-D-Glucosamine → H+ + D-Glucosamine phosphate + dADP in the cytosol. dATP:D-glucosamine 6-phosphotransferase (EC 2.7.1.1, 2.7.1.2), encoded by CP102288_1_376.
- ATP + FRUCTOSE → H+ + ADP + 6-O-phosphonato-beta-D-fructofuranose in the cytosol. ATP:D-fructose 6-phosphotransferase (EC 2.7.1.1, 2.7.1.2), encoded by CP102288_1_376.